Cardiolipin Biosynthesis CL(18:0/18:1(9Z)/18:0/16:1(9Z)) (SMP0289889)

Organism: Mus musculus
Category: Metabolite Pathway / Metabolic

Summary
Cardiolipin (CL) is an important component of the inner mitochondrial membrane where it constitutes about 20% of the total lipid composition. It is essential for the optimal function of numerous enzymes that are involved in mitochondrial energy metabolism (Wikipedia). Cardiolipin biosynthesis occurs mainly in the mitochondria, but there also exists an alternative synthesis route for CDP-diacylglycerol that takes place in the endoplasmic reticulum. This second route may supplement this pathway. All membrane-localized enzymes are coloured dark green in the image. First, dihydroxyacetone phosphate (or glycerone phosphate) from glycolysis is used by the cytosolic enzyme glycerol-3-phosphate dehydrogenase [NAD(+)] to synthesize sn-glycerol 3-phosphate. Second, the mitochondrial outer membrane enzyme glycerol-3-phosphate acyltransferase esterifies an acyl-group to the sn-1 position of sn-glycerol 3-phosphate to form 1-acyl-sn-glycerol 3-phosphate (lysophosphatidic acid or LPA). Third, the enzyme 1-acyl-sn-glycerol-3-phosphate acyltransferase converts LPA into phosphatidic acid (PA or 1,2-diacyl-sn-glycerol 3-phosphate) by esterifying an acyl-group to the sn-2 position of the glycerol backbone. PA is then transferred to the inner mitochondrial membrane to continue cardiolipin synthesis. Fourth, magnesium-dependent phosphatidate cytidylyltransferase catalyzes the conversion of PA into CDP-diacylglycerol. Fifth, CDP-diacylglycerol--glycerol-3-phosphate 3-phosphatidyltransferase synthesizes phosphatidylglycerophosphate (PGP). Sixth, phosphatidylglycerophosphatase and protein-tyrosine phosphatase dephosphorylates PGP to form phosphatidylglycerol (PG). Last, cardiolipin synthase catalyzes the synthesis of cardiolipin by transferring a phosphatidyl group from a second CDP-diacylglycerol to PG. It requires a divalent metal cation cofactor.

Proteins
Glycerol-3-phosphate dehydrogenase [NAD(+)], cytoplasmic (Gpd1, P13707); Glycerol-3-phosphate dehydrogenase [NAD(+)], cytoplasmic (Gpd1, Q5DTS5); 1-Acyl-sn-glycerol-3-phosphate acyltransferase epsilon (Agpat5, Q9D1E8); 1-acyl-sn-glycerol-3-phosphate acyltransferase epsilon (Agpat5, Q8CGN6); Phosphatidate cytidylyltransferase 2 (Cds2, Q99L43); Phosphatidate cytidylyltransferase 2 (Cds2, Q6NSU1); CDP-diacylglycerol--glycerol-3-phosphate 3-phosphatidyltransferase, mitochondrial (Pgs1, Q8BHF7); CDP-diacylglycerol--glycerol-3-phosphate 3-phosphatidyltransferase, mitochondrial (Pgs1, Q8R4R7); Phosphatidylglycerophosphatase and protein-tyrosine phosphatase 1 (Ptpmt1, Q66GT5); Phosphatidylglycerophosphatase and protein-tyrosine phosphatase 1 (Ptpmt1, Q9D622); Glycerol-3-phosphate acyltransferase; Cardiolipin synthase

Genes in the diagram
Gpam, Crls1

Metabolites
CDP-DG(18:0/16:1(9Z)); CDP-DG(18:0/18:1(9Z)); Coenzyme A; Cytidine monophosphate; Cytidine triphosphate; Dihydroxyacetone phosphate; Glycerol 3-phosphate; Heptadecanoyl-CoA; Hydrogen Ion; LysoPA(18:0/0:0); NAD; NADH; Oleoyl-CoA; PA(18:0/18:1(9Z)); PG(16:0/16:0); PGP(18:0/18:1(9Z)); Phosphate; Pyrophosphate; Water

Reactions among these elements
1. Dihydroxyacetone phosphate + NADH => Glycerol 3-phosphate + NAD; enzyme: Glycerol-3-phosphate dehydrogenase [NAD(+)], cytoplasmic (Gpd1)
2. LysoPA(18:0/0:0) + Oleoyl-CoA => PA(18:0/18:1(9Z)) + Coenzyme A; enzyme: 1-Acyl-sn-glycerol-3-phosphate acyltransferase epsilon (Agpat5)
3. Cytidine triphosphate + PA(18:0/18:1(9Z)) => Pyrophosphate + CDP-DG(18:0/18:1(9Z)); enzyme: Phosphatidate cytidylyltransferase 2 (Cds2)
4. CDP-DG(18:0/18:1(9Z)) + Glycerol 3-phosphate => PGP(18:0/18:1(9Z)) + Cytidine monophosphate; enzyme: CDP-diacylglycerol--glycerol-3-phosphate 3-phosphatidyltransferase, mitochondrial (Pgs1)

References
PMID 3027100, PMID 3755721, PMID 3015943, PMID 1721057, PMID 16682971, PMID 16141072